Organism: Bos taurus
Category: Metabolic

Summary
A triglyceride (TG, triacylglycerol, TAG, or triacylglyceride) is an ester derived from glycerol and three fatty acids. Triglycerides are the main constituents of body fat in humans and other animals, as well as vegetable fat. They are also present in the blood to enable the bidirectional transference of adipose fat and blood glucose from the liver, and are a major component of human skin oils (Wikipedia). De novo biosynthesis of triglycerides is also known as the phosphatidic acid pathway, and it is mainly associated with the liver and adipose tissue. All membrane-localized enzymes are coloured dark green in the image. First, dihydroxyacetone phosphate (or glycerone phosphate) from glycolysis is used by the cytosolic enzyme glycerol-3-phosphate dehydrogenase [NAD(+)] to synthesize sn-glycerol 3-phosphate. Second, the mitochondrial outer membrane enzyme glycerol-3-phosphate acyltransferase esterifies an acyl-group to the sn-1 position of sn-glycerol 3-phosphate to form 1-acyl-sn-glycerol 3-phosphate (lysophosphatidic acid or LPA). The next three steps are localized to the endoplasmic reticulum membrane. The enzyme 1-acyl-sn-glycerol-3-phosphate acyltransferase converts LPA into phosphatidic acid (1,2-diacyl-sn-glycerol 3-phosphate) by esterifying an acyl-group to the sn-2 position of the glycerol backbone. Next, magnesium-dependent phosphatidate phosphatase catalyzes the conversion of phosphatidic acid into diacylglycerol. Last, the enzyme diacylglycerol O-acyltransferase synthesizes triacylglycerol from diacylglycerol and a fatty acyl-CoA.

Proteins
Glycerol-3-phosphate dehydrogenase [NAD(+)], cytoplasmic (GPD1, Q5EA88); Dihydroxyacetone phosphate acyltransferase (GNPAT, A4IF87); Lipin 1 (LPIN1, E1BPE8); Diacylglycerol O-acyltransferase 1 (DGAT1, Q8MK44); 1-acyl-sn-glycerol-3-phosphate acyltransferase alpha (AGPAT1, Q95JH2)

Metabolites
Coenzyme A; DG(18:1(11Z)/20:5(5Z,8Z,11Z,14Z,17Z)/0:0); Dihydroxyacetone phosphate; Docosadienoyl-CoA; Eicosapentaenoyl-CoA; Glycerol 3-phosphate; Hydrogen Ion; LPA(18:1(11Z)/0:0); NAD; NADH; PA(18:1(11Z)/20:5(5Z,8Z,11Z,14Z,17Z)); Phosphate; TG(18:1(11Z)/20:5(5Z,8Z,11Z,14Z,17Z)/22:2(13Z,16Z)); Water; cis-Vaccenoyl-CoA

Reactions
1. NADH + Dihydroxyacetone phosphate + Hydrogen Ion => NAD + Glycerol 3-phosphate; enzyme: Glycerol-3-phosphate dehydrogenase [NAD(+)], cytoplasmic (GPD1)
2. Glycerol 3-phosphate + cis-Vaccenoyl-CoA => Coenzyme A + LPA(18:1(11Z)/0:0); enzyme: Dihydroxyacetone phosphate acyltransferase (GNPAT)
3. Transport: LPA(18:1(11Z)/0:0) [Mitochondrial Outer Membrane] => LPA(18:1(11Z)/0:0) [Endoplasmic Reticulum Membrane]
4. Eicosapentaenoyl-CoA + LPA(18:1(11Z)/0:0) => Coenzyme A + PA(18:1(11Z)/20:5(5Z,8Z,11Z,14Z,17Z)); enzyme: 1-acyl-sn-glycerol-3-phosphate acyltransferase alpha (AGPAT1)
5. Water + PA(18:1(11Z)/20:5(5Z,8Z,11Z,14Z,17Z)) => DG(18:1(11Z)/20:5(5Z,8Z,11Z,14Z,17Z)/0:0) + Phosphate; enzyme: Lipin 1 (LPIN1)
6. DG(18:1(11Z)/20:5(5Z,8Z,11Z,14Z,17Z)/0:0) + Docosadienoyl-CoA => Coenzyme A + TG(18:1(11Z)/20:5(5Z,8Z,11Z,14Z,17Z)/22:2(13Z,16Z)); enzyme: Diacylglycerol O-acyltransferase 1 (DGAT1)

Linked pathways
Glycolysis via Dihydroxyacetone phosphate

Pathway: De Novo Triacylglycerol Biosynthesis TG(18:1(11Z)/20:5(5Z,8Z,11Z,14Z,17Z)/22:2(13Z,16Z)) (SMP0075074, PW076090)